Alanine, aspartate and glutamate metabolism in Enterococcus faecalis
Subsystem of Enterococcus_faecalis (ChildrenGutMicrobialGEMs), a genome-scale metabolic model of Enterococcus faecalis. It holds 7 reactions.

reaction | equation | compartment | EC | gene rule | PMID
rxn00272: L-Alanine:glyoxylate aminotransferase | L-Alanine + Glyoxalate <-> Glycine + Pyruvate | cytosol | 2.6.1.44 | - | -
rxn00342: L-Asparagine amidohydrolase | H2O + L-Asparagine <-> L-Aspartate + NH3 | cytosol | 3.5.1.1 | - | -
rxn00260: L-Aspartate:2-oxoglutarate aminotransferase | L-Aspartate + 2-Oxoglutarate <-> L-Glutamate + Oxaloacetate | cytosol | 2.6.1.1 | - | -
rxn00187: L-Glutamate:ammonia ligase (ADP-forming) | ATP + L-Glutamate + NH3 -> H+ + ADP + Phosphate + L-Glutamine | cytosol | 6.3.1.2 | - | -
rxn00555: L-Glutamine:D-fructose-6-phosphate aminotransferase (hexose | D-fructose-6-phosphate + L-Glutamine <-> L-Glutamate + D-Glucosamine phosphate | cytosol | 2.6.1.16 | - | -
rxn00085: L-Glutamate:NADP+ oxidoreductase (transaminating) | NADP + 2 L-Glutamate <-> H+ + NADPH + L-Glutamine + 2-Oxoglutarate | cytosol | 1.4.1.13 | - | -
rxn00184: L-Glutamate:NADP+ oxidoreductase (deaminating) | H2O + NADP + L-Glutamate <-> H+ + NADPH + NH3 + 2-Oxoglutarate | cytosol | 1.4.1.3 | - | -